D-Glutamine and D-glutamate metabolism in Monoglobus pectinilyticus
Subsystem of 1981510.4 (emmamglass/ProbioticsAndWomensHealth), a genome-scale metabolic model of Monoglobus pectinilyticus. It holds 3 reactions and 4 genes.
The model file names no subsystems; reactions are grouped by the subsystem or pathway that their identifiers have in BiGG, VMH, KEGG or MetaCyc, so a group may be only a fragment of its pathway.
Identifiers like metz:METMT2_0819 are KEGG genes, often of other species, which seem to stand in for this genome's matching genes.

reaction | equation | compartment | EC | gene rule | PMID
UDP-N-acetylmuramate:L-alanine ligase (ADP-forming) | UDP-MurNAc + ATP + L-Alanine → UDP-N-acetylmuramoyl-L-alanine + ADP + Phosphate + H+ | cytosol | 6.3.2.8 | metz:METMT2_0819 or cth:Cthe_2626 | -
UDP-N-acetylmuramoyl-L-alanine:D-glutamate ligase(ADP-forming) | UDP-N-acetylmuramoyl-L-alanine + ATP + D-Glutamate → UDP-N-acetylmuramoyl-L-alanyl-D-glutamate + ADP + Phosphate + H+ | cytosol | 6.3.2.9 | ctx:Clo1313_1172 | -
Glutamate Racemase | L-Glutamate ⇌ D-Glutamate | cytosol | 5.1.1.3 | ccel:CCDG5_1954 | -